Biosynthesis of amino acids - Streptomyces sp. Sge12
KEGG pathway stsg01230
Organism: Streptomyces sp. Sge12 (Prokaryotes > Bacteria > Actinomycetota > Streptomyces)
Projected from a reference pathway through KEGG orthologs, so not all of it need apply to this organism.
Only part of this genome's gene assignments is listed here.
Class: Pathway map

Reactions:
  Pyruvate => (S)-2-Acetolactate. (S)-2-Acetolactate + CO2 <=> 2 Pyruvate (R00226, EC 2.2.1.6). Catalysed by acetolactate synthase I/II/III large subunit: B6R96_10995.
  2-Oxobutanoate => (S)-2-Aceto-2-hydroxybutanoate. Pyruvate + 2-Oxobutanoate <=> (S)-2-Aceto-2-hydroxybutanoate + CO2 (R08648, EC 2.2.1.6). Catalysed by acetolactate synthase I/II/III large subunit: B6R96_10995.
  meso-2,6-Diaminoheptanedioate => L-Lysine. meso-2,6-Diaminoheptanedioate <=> L-Lysine + CO2 (R00451, EC 4.1.1.20). Catalysed by diaminopimelate decarboxylase: B6R96_21545.
  N-Succinyl-2-L-amino-6-oxoheptanedioate => N-Succinyl-LL-2,6-diaminoheptanedioate. N-Succinyl-LL-2,6-diaminoheptanedioate + 2-Oxoglutarate <=> N-Succinyl-2-L-amino-6-oxoheptanedioate + L-Glutamate (R04475, EC 2.6.1.17). Catalysed by acetylornithine/N-succinyldiaminopimelate aminotransferase: B6R96_28350.
  N-Acetyl-L-glutamate => N-Acetyl-L-glutamate 5-phosphate. ATP + N-Acetyl-L-glutamate <=> ADP + N-Acetyl-L-glutamate 5-phosphate (R02649, EC 2.7.2.8). Catalysed by acetylglutamate kinase: B6R96_28345.
  N-Acetyl-L-glutamate 5-semialdehyde => N-Acetylornithine. N-Acetylornithine + 2-Oxoglutarate <=> N-Acetyl-L-glutamate 5-semialdehyde + L-Glutamate (R02283, EC 2.6.1.11). Catalysed by acetylornithine/N-succinyldiaminopimelate aminotransferase: B6R96_28350.
  5-O-(1-Carboxyvinyl)-3-phosphoshikimate => Chorismate. 5-O-(1-Carboxyvinyl)-3-phosphoshikimate <=> Chorismate + Orthophosphate (R01714, EC 4.2.3.5). Catalysed by chorismate synthase: B6R96_28770.
  D-Glyceraldehyde 3-phosphate <=> 3-Phospho-D-glyceroyl phosphate. D-Glyceraldehyde 3-phosphate + Orthophosphate + NAD+ <=> 3-Phospho-D-glyceroyl phosphate + NADH + H+ (R01061, EC 1.2.1.12). Catalysed by glyceraldehyde 3-phosphate dehydrogenase (phosphorylating): B6R96_35305.
  Chorismate => Anthranilate. Chorismate + Ammonia <=> Anthranilate + Pyruvate + H2O (R00985, EC 4.1.3.27). Catalysed by anthranilate synthase component I: B6R96_25890.
  Chorismate => Anthranilate. Chorismate + L-Glutamine <=> Anthranilate + Pyruvate + L-Glutamate (R00986, EC 4.1.3.27). Catalysed by anthranilate synthase component I: B6R96_25890.
  D-Ribulose 5-phosphate <=> D-Ribose 5-phosphate. D-Ribose 5-phosphate <=> D-Ribulose 5-phosphate (R01056, EC 5.3.1.6). Catalysed by ribose 5-phosphate isomerase B: B6R96_23275.
  O-Phospho-L-homoserine => L-Threonine. O-Phospho-L-homoserine + H2O <=> L-Threonine + Orthophosphate (R01466, EC 4.2.3.1). Catalysed by threonine synthase: B6R96_11790.
  D-Fructose 6-phosphate <=> D-Fructose 1,6-bisphosphate. ATP + D-Fructose 6-phosphate <=> ADP + D-Fructose 1,6-bisphosphate (R00756, EC 2.7.1.11). Catalysed by ATP-dependent phosphofructokinase / diphosphate-dependent phosphofructokinase: B6R96_11445.
  Phenylpyruvate => L-Phenylalanine. L-Phenylalanine + 2-Oxoglutarate <=> Phenylpyruvate + L-Glutamate (R00694, EC 2.6.1.1). Catalysed by aspartate aminotransferase: B6R96_15080.
  3-(4-Hydroxyphenyl)pyruvate => L-Tyrosine. L-Tyrosine + 2-Oxoglutarate <=> 3-(4-Hydroxyphenyl)pyruvate + L-Glutamate (R00734, EC 2.6.1.1). Catalysed by aspartate aminotransferase: B6R96_15080.
  Oxaloacetate + Acetyl-CoA => Citrate. Citrate + CoA <=> Acetyl-CoA + H2O + Oxaloacetate (R00351, EC 2.3.3.1). Catalysed by citrate synthase: B6R96_09465, B6R96_09470.
  L-Aspartate <=> Oxaloacetate. L-Aspartate + 2-Oxoglutarate <=> Oxaloacetate + L-Glutamate (R00355, EC 2.6.1.1). Catalysed by aspartate aminotransferase: B6R96_15080.
  L-Glutamine => L-Glutamate. 2 L-Glutamate + NADP+ <=> L-Glutamine + 2-Oxoglutarate + NADPH + H+ (R00114, EC 1.4.1.13). Catalysed by glutamate synthase (NADPH) small chain: gltD (B6R96_00945), gltD (B6R96_25985).

Modules complete in this genome:
  Valine/isoleucine biosynthesis, pyruvate => valine / 2-oxobutanoate => isoleucine (M00019)
  Citrate cycle, first carbon oxidation, oxaloacetate => 2-oxoglutarate (M00010)
  Glycolysis, core module involving three-carbon compounds (M00002)
  Pentose phosphate pathway, non-oxidative phase, fructose-6P => ribose-5P (M00007)
  Lysine biosynthesis, succinyl-DAP pathway, aspartate => lysine (M00016)
  Isoleucine biosynthesis, threonine => 2-oxobutanoate => isoleucine (M00570)
